One subsystem of R_intestinalis_L182 (cumbof/muODE), a genome-scale metabolic model of an organism or community that the file does not name: 87 reactions and 8 genes.

reaction | equation | compartment | EC | gene rule | PMID
L-Leucine:2-oxoglutarate aminotransferase | 2-Oxoglutarate + L-Leucine ⇌ L-Glutamate + 4MOP | cytosol | 2.6.1.42 | LR027880_1_858 | -
L-Valine:2-oxoglutarate aminotransferase | 2-Oxoglutarate + L-Valine ⇌ L-Glutamate + 3-Methyl-2-oxobutanoate | cytosol | 2.6.1.42 | LR027880_1_858 | -
L-Isoleucine:2-oxoglutarate aminotransferase | 2-Oxoglutarate + L-Isoleucine ⇌ L-Glutamate + 3MOP | cytosol | 2.6.1.42 | LR027880_1_858 | -
Dodecanoyl-[acyl-carrier protein]:malonyl-CoA C-acyltransferase(decarboxylating, oxoacyl- and enoyl-reducing) | H+ + NADH + (2E)-Dodecenoyl-[acp] → NAD + Dodecanoyl-ACP | cytosol | 1.3.1.9 | LR027880_1_310 | -
dodecanoyl-[acyl-carrier-protein]:malonyl-[acyl-carrier-protein] C-acyltransferase (decarboxylating) | H+ + Dodecanoyl-ACP + Malonyl-acyl-carrierprotein- → CO2 + 3-oxotetradecanoyl-acp + ACP | cytosol | 2.3.1.179, 2.3.1.41 | LR027880_1_312 or LR027880_1_313 or LR027880_1_316 | -
(3R)-3-Hydroxytetradecanoyl-[acyl-carrier-protein]:NADP+ oxidoreductase | NADP + HMA ⇌ H+ + NADPH + 3-oxotetradecanoyl-acp | cytosol | 1.1.1.100 | LR027880_1_312 | -
Dodecanoyl-[acyl-carrier-protein] hydrolase | H2O + Dodecanoyl-ACP → H+ + ACP + ddca | cytosol | 3.1.2.21 | LR027880_1_176 or LR027880_1_2298 or LR027880_1_2300 | -
(3R)-3-Hydroxybutanoyl-[acyl-carrier-protein] hydro-lyase | (R)-3-Hydroxybutanoyl-[acyl-carrier protein] → H2O + But-2-enoyl-[acyl-carrier protein] | cytosol | 4.2.1.59 | - | -
Butyryl-[acyl-carrier protein]:malonyl-CoA C-acyltransferase(decarboxylating, oxoacyl- and enoyl-reducing) | H+ + NADH + But-2-enoyl-[acyl-carrier protein] → NAD + Butyryl-ACP | cytosol | 1.3.1.9 | LR027880_1_310 | -
butyryl-[acyl-carrier protein]:malonyl-[acyl-carrier-protein] C-acyltransferase (decarboxylating) | H+ + Butyryl-ACP + Malonyl-acyl-carrierprotein- → CO2 + 3-Oxohexanoyl-[acp] + ACP | cytosol | 2.3.1.179, 2.3.1.41 | LR027880_1_312 or LR027880_1_313 or LR027880_1_316 | -
(3R)-3-Hydroxyhexanoyl-[acyl-carrier-protein]:NADP+ oxidoreductase | NADP + D-3-Hydroxyhexanoyl-[acp] ⇌ H+ + NADPH + 3-Oxohexanoyl-[acp] | cytosol | 1.1.1.100 | LR027880_1_312 | -
Butyryl-[acyl-carrier protein]:malonyl-CoA C-acyltransferase(decarboxylating, oxoacyl- and enoyl-reducing and thioester-hydrolysing) | H+ + NADPH + But-2-enoyl-[acyl-carrier protein] → NADP + Butyryl-ACP | cytosol | 1.3.1.10, 1.3.1.104, 1.3.1.39 | LR027880_1_310 | -
3-hydroxyacyl-[acyl-carrier-protein] dehydratase (n-C4:0) | (R)-3-Hydroxyacyl-[acyl-carrier protein] ⇌ H2O + But-2-enoyl-[acyl-carrier protein] | cytosol | 4.2.1.59 | - | -
(3R)-3-Hydroxybutanoyl-[acyl-carrier-protein] hydro-lyase | D-3-Hydroxyhexanoyl-[acp] ⇌ H2O + (2E)-Hexenoyl-[acp] | cytosol | 2.3.1.85, 2.3.1.86 | LR027880_1_312 | -
Hexanoyl-[acyl-carrier protein]:malonyl-CoA C-acyltransferase(decarboxylating, oxoacyl- and enoyl-reducing) | H+ + NADH + (2E)-Hexenoyl-[acp] → NAD + Hexanoyl-ACP | cytosol | 1.3.1.9 | LR027880_1_310 | -
hexanoyl-[acyl-carrier protein]:malonyl-[acyl-carrier-protein] C-acyltransferase (decarboxylating) | H+ + Hexanoyl-ACP + Malonyl-acyl-carrierprotein- → CO2 + 3-oxooctanoyl-acp + ACP | cytosol | 2.3.1.179, 2.3.1.41 | LR027880_1_312 or LR027880_1_313 or LR027880_1_316 | -
(3R)-3-Hydroxyoctanoyl-[acyl-carrier-protein]:NADP+ oxidoreductase | NADP + (R)-3-Hydroxyoctanoyl-[acyl-carrier protein] ⇌ H+ + NADPH + 3-oxooctanoyl-acp | cytosol | 1.1.1.100 | LR027880_1_312 | -
Hexanoyl-[acyl-carrier protein]:oxoacyl- and enoyl-reducing and thioester-hydrolysing) | H+ + NADPH + (2E)-Hexenoyl-[acp] → NADP + Hexanoyl-ACP | cytosol | 1.3.1.10, 1.3.1.104, 1.3.1.39 | LR027880_1_310 | -
(3R)-3-Hydroxypalmitoyl-[acyl-carrier-protein] hydro-lyase | R-3-hydroxypalmitoyl-acyl-carrierprotein- ⇌ H2O + (2E)-Hexadecenoyl-[acp] | cytosol | 2.3.1.85, 2.3.1.86 | LR027880_1_312 | -
Hexadecanoyl-[acyl-carrier protein]:malonyl-CoA C-acyltransferase(decarboxylating, oxoacyl- and enoyl-reducing) | H+ + NADH + (2E)-Hexadecenoyl-[acp] → NAD + hexadecanoyl-acp | cytosol | 1.3.1.9 | LR027880_1_310 | -
Hexadecanoyl-[acyl-carrier protein:malonyl-CoA C-acyltransferase(decarboxylating, oxoacyl- and enoyl-reducing and thioester-hydrolysing) | H+ + NADPH + (2E)-Hexadecenoyl-[acp] → NADP + hexadecanoyl-acp | cytosol | 1.3.1.10, 1.3.1.104, 1.3.1.39 | LR027880_1_310 | -
trans hexadecenoyl-[acp] reductase | H+ + NADH + (2E)-Hexadecenoyl-[acp] → NAD + Palmitoyl-ACP | cytosol | 1.3.1.9 | LR027880_1_310 | -
trans hexadecenoyl-[acp] reductase (NADPH, B-specific) | H+ + NADPH + (2E)-Hexadecenoyl-[acp] ⇌ NADP + Palmitoyl-ACP | cytosol | 1.3.1.10, 1.3.1.104, 1.3.1.39 | LR027880_1_310 | -
(3R)-3-Hydroxybutanoyl-[acyl-carrier-protein] hydro-lyase | (R)-3-Hydroxyoctanoyl-[acyl-carrier protein] → H2O + (2E)-Octenoyl-[acp] | cytosol | 2.3.1.85, 2.3.1.86 | LR027880_1_312 | -
Octanoyl-[acyl-carrier protein]:malonyl-CoA C-acyltransferase(decarboxylating, oxoacyl- and enoyl-reducing) | H+ + NADH + (2E)-Octenoyl-[acp] → NAD + Octanoyl-ACP | cytosol | 1.3.1.9 | LR027880_1_310 | -
Octanoyl-[acyl-carrier protein]:malonyl-[acyl-carrier-protein] C-acyltransferase (decarboxylating) | H+ + Octanoyl-ACP + Malonyl-acyl-carrierprotein- → CO2 + 3-oxodecanoyl-acp + ACP | cytosol | 2.3.1.179, 2.3.1.41 | LR027880_1_312 or LR027880_1_313 or LR027880_1_316 | -
(3R)-3-Hydroxydecanoyl-[acyl-carrier-protein]:NADP+ oxidoreductase | H+ + NADPH + 3-oxodecanoyl-acp → NADP + (R)-3-Hydroxydecanoyl-[acyl-carrier protein] | cytosol | 1.1.1.100 | LR027880_1_312 | -
(3R)-3-Hydroxybutanoyl-[acyl-carrier-protein] hydro-lyase | (R)-3-Hydroxydecanoyl-[acyl-carrier protein] ⇌ H2O + (2E)-Decenoyl-[acp] | cytosol | 2.3.1.85, 2.3.1.86 | LR027880_1_312 | -
Decanoyl-[acyl-carrier protein]:malonyl-CoA C-acyltransferase(decarboxylating, oxoacyl- and enoyl-reducing) | H+ + NADH + (2E)-Decenoyl-[acp] → NAD + Decanoyl-ACP | cytosol | 1.3.1.9 | LR027880_1_310 | -
Decanoyl-[acyl-carrier protein]:malonyl-[acyl-carrier-protein] C-acyltransferase (decarboxylating) | H+ + Decanoyl-ACP + Malonyl-acyl-carrierprotein- → CO2 + 3-oxododecanoyl-acp + ACP | cytosol | 2.3.1.179, 2.3.1.41 | LR027880_1_312 or LR027880_1_313 or LR027880_1_316 | -
(3R)-3-Hydroxydodecanoyl-[acyl-carrier-protein]:NADP+ oxidoreductase | NADP + D-3-Hydroxydodecanoyl-[acp] ⇌ H+ + NADPH + 3-oxododecanoyl-acp | cytosol | 1.1.1.100 | LR027880_1_312 | -
fatty-acyl-ACP hydrolase | H2O + Decanoyl-ACP → H+ + ACP + Decanoate | cytosol | 3.1.2.14 | - | -
Decanoyl-[acyl-carrier protein]:malonyl-CoA C-acyltransferase(decarboxylating, oxoacyl- and enoyl-reducing and thioester-hydrolysing) | H+ + NADPH + (2E)-Decenoyl-[acp] → NADP + Decanoyl-ACP | cytosol | 1.3.1.10, 1.3.1.104, 1.3.1.39 | LR027880_1_310 | -
fatty-acyl-ACP hydrolase | H2O + Octanoyl-ACP → H+ + ACP + octanoate | cytosol | 3.1.2.14 | - | -
Octanoyl-[acyl-carrier protein]:malonyl-CoA C-acyltransferase(decarboxylating, oxoacyl- and enoyl-reducing and thioester-hydrolysing) | H+ + NADPH + (2E)-Octenoyl-[acp] → NADP + Octanoyl-ACP | cytosol | 1.3.1.10, 1.3.1.104, 1.3.1.39 | LR027880_1_310 | -
(3R)-3-Hydroxypalmitoyl-[acyl-carrier-protein] hydro-lyase | HMA ⇌ H2O + (2E)-Tetradecenoyl-[acp] | cytosol | 2.3.1.85, 2.3.1.86 | LR027880_1_312 | -
Tetradecanoyl-[acyl-carrier protein]:malonyl-CoA C-acyltransferase(decarboxylating, oxoacyl- and enoyl-reducing) | H+ + NADH + (2E)-Tetradecenoyl-[acp] → NAD + Myristoyl-ACP | cytosol | 1.3.1.9 | LR027880_1_310 | -
Tetradecanoyl-[acyl-carrier protein]:malonyl-[acyl-carrier-protein] C-acyltransferase (decarboxylating) | H+ + Myristoyl-ACP + Malonyl-acyl-carrierprotein- → CO2 + 3-oxohexadecanoyl-acp + ACP | cytosol | 2.3.1.179, 2.3.1.41 | LR027880_1_312 or LR027880_1_313 or LR027880_1_316 | -
(3R)-3-Hydroxypalmitoyl-[acyl-carrier-protein]:NADP+ oxidoreductase | NADP + R-3-hydroxypalmitoyl-acyl-carrierprotein- ⇌ H+ + NADPH + 3-oxohexadecanoyl-acp | cytosol | 1.1.1.100 | LR027880_1_312 | -
fatty-acyl-ACP hydrolase | H2O + Myristoyl-ACP → H+ + ACP + Myristic acid | cytosol | 3.1.2.14 | - | -
Tetradecanoyl-[acyl-carrier protein]:malonyl-CoA C-acyltransferase(decarboxylating, oxoacyl- and enoyl-reducing and thioester-hydrolysing) | H+ + NADPH + (2E)-Tetradecenoyl-[acp] → NADP + Myristoyl-ACP | cytosol | 1.3.1.10, 1.3.1.104, 1.3.1.39 | LR027880_1_310 | -
(3R)-3-Hydroxybutanoyl-[acyl-carrier protein]:NADP+ oxidoreductase | NADP + (R)-3-Hydroxybutanoyl-[acyl-carrier protein] ⇌ H+ + NADPH + Acetoacetyl-ACP | cytosol | 1.1.1.100 | LR027880_1_312 | -
Acyl-[acyl-carrier-protein]:malonyl-[acyl-carrier-protein] C-acyltransferase (decarboxylating) | H+ + Malonyl-acyl-carrierprotein- + Acetyl-ACP → CO2 + Acetoacetyl-ACP + ACP | cytosol | 2.3.1.179, 2.3.1.41 | LR027880_1_312 or LR027880_1_313 or LR027880_1_316 | -
Dodecanoyl-[acyl-carrier protein]: malonyl-CoA C-acyltransferase(decarboxylating, oxoacyl- and enoyl-reducing and thioester-hydrolysing) | H+ + NADPH + (2E)-Dodecenoyl-[acp] → NADP + Dodecanoyl-ACP | cytosol | 1.3.1.10, 1.3.1.104, 1.3.1.39 | LR027880_1_310 | -
4-methyl-3-oxo-hexanoyl-ACP:NADP+ oxidoreductase | H+ + NADPH + 4-methyl-3-oxo-hexanoyl-ACP ⇌ NADP + 4-methyl-3-hydroxy-hexanoyl-ACP | cytosol | 1.1.1.100 | LR027880_1_312 | -
6-methyl-3-oxo-octanoyl-ACP:NADP+ oxidoreductase | H+ + NADPH + 6-methyl-3-oxo-octanoyl-ACP ⇌ NADP + 6-methyl-3-hydroxy-octanoyl-ACP | cytosol | 1.1.1.100 | LR027880_1_312 | -
8-methyl-3-oxo-decanoyl-ACP:NADP+ oxidoreductase | H+ + NADPH + 8-methyl-3-oxo-decanoyl-ACP ⇌ NADP + 8-methyl-3-hydroxy-decanoyl-ACP | cytosol | 1.1.1.100 | LR027880_1_312 | -
10-methyl-3-oxo-dodecanoyl-ACP:NADP+ oxidoreductase | H+ + NADPH + 10-methyl-3-oxo-dodecanoyl-ACP ⇌ NADP + 10-methyl-3-hydroxy-dodecanoyl-ACP | cytosol | 1.1.1.100 | LR027880_1_312 | -
12-methyl-3-oxo-tetra-decanoyl-ACP:NADP+ oxidoreductase | H+ + NADPH + 12-methyl-3-oxo-tetra-decanoyl-ACP ⇌ NADP + 12-methyl-3-hydroxy-tetra-decanoyl-ACP | cytosol | 1.1.1.100 | LR027880_1_312 | -
14-methyl-3-oxo-hexa-decanoyl-ACP:NADP+ oxidoreductase | H+ + NADPH + 14-methyl-3-oxo-hexa-decanoyl-ACP ⇌ NADP + 14-methyl-3-hydroxy-hexa-decanoyl-ACP | cytosol | 1.1.1.100 | LR027880_1_312 | -
5-methyl-3-oxo-hexanoyl-ACP:NADP+ oxidoreductase | H+ + NADPH + 5-methyl-3-oxo-hexanoyl-ACP ⇌ NADP + 5-methyl-3-hydroxy-hexanoyl-ACP | cytosol | 1.1.1.100 | LR027880_1_312 | -
7-methyl-3-oxo-octanoyl-ACP:NADP+ oxidoreductase | H+ + NADPH + 7-methyl-3-oxo-octanoyl-ACP ⇌ NADP + 7-methyl-3-hydroxy-octanoyl-ACP | cytosol | 1.1.1.100 | LR027880_1_312 | -
9-methyl-3-oxo-decanoyl-ACP:NADP+ oxidoreductase | H+ + NADPH + 9-methyl-3-oxo-decanoyl-ACP ⇌ NADP + 9-methyl-3-hydroxy-decanoyl-ACP | cytosol | 1.1.1.100 | LR027880_1_312 | -
11-methyl-3-oxo-dodecanoyl-ACP:NADP+ oxidoreductase | H+ + NADPH + 11-methyl-3-oxo-dodecanoyl-ACP ⇌ NADP + 11-methyl-3-hydroxy-dodecanoyl-ACP | cytosol | 1.1.1.100 | LR027880_1_312 | -
13-methyl-3-oxo-tetra-decanoyl-ACP:NADP+ oxidoreductase | H+ + NADPH + 13-methyl-3-oxo-tetra-decanoyl-ACP ⇌ NADP + 13-methyl-3-hydroxy-tetra-decanoyl-ACP | cytosol | 1.1.1.100 | LR027880_1_312 | -
15-methyl-3-oxo-hexa-decanoyl-ACP:NADP+ oxidoreductase | H+ + NADPH + 15-methyl-3-oxo-hexa-decanoyl-ACP ⇌ NADP + 15-methyl-3-hydroxy-hexa-decanoyl-ACP | cytosol | 1.1.1.100 | LR027880_1_312 | -
4-methyl-3-oxo-pentanoyl-ACP:NADP+ oxidoreductase | H+ + NADPH + 4-methyl-3-oxo-pentanoyl-ACP ⇌ NADP + 4-methyl-3-hydroxy-pentanoyl-ACP | cytosol | 1.1.1.100 | LR027880_1_312 | -
6-methyl-3-oxo-heptanoyl-ACP:NADP+ oxidoreductase | H+ + NADPH + 6-methyl-3-oxo-heptanoyl-ACP ⇌ NADP + 6-methyl-3-hydroxy-heptanoyl-ACP | cytosol | 1.1.1.100 | LR027880_1_312 | -
8-methyl-3-oxo-nonanoyl-ACP:NADP+ oxidoreductase | H+ + NADPH + 8-methyl-3-oxo-nonanoyl-ACP ⇌ NADP + 8-methyl-3-hydroxy-nonanoyl-ACP | cytosol | 1.1.1.100 | LR027880_1_312 | -
10-methyl-3-oxo-undecanoyl-ACP:NADP+ oxidoreductase | H+ + NADPH + 10-methyl-3-oxo-undecanoyl-ACP ⇌ NADP + 10-methyl-3-hydroxy-undecanoyl-ACP | cytosol | 1.1.1.100 | LR027880_1_312 | -
12-methyl-3-oxo-tridecanoyl-ACP:NADP+ oxidoreductase | H+ + NADPH + 12-methyl-3-oxo-tridecanoyl-ACP ⇌ NADP + 12-methyl-3-hydroxy-tridecanoyl-ACP | cytosol | 1.1.1.100 | LR027880_1_312 | -
14-methyl-3-oxo-pentadecanoyl-ACP:NADP+ oxidoreductase | H+ + NADPH + 14-methyl-3-oxo-pentadecanoyl-ACP ⇌ NADP + 14-methyl-3-hydroxy-pentadecanoyl-ACP | cytosol | 1.1.1.100 | LR027880_1_312 | -
3-Hydroxyoctodecanoyl-ACP:NADP+ oxidoreductase | H+ + NADPH + 3-Oxooctodecanoyl-ACP ⇌ NADP + 3-Hydroxyoctodecanoyl-ACP | cytosol | 1.1.1.100 | LR027880_1_312 | -
acyl-[acyl-carrier-protein]:NAD+ oxidoreductase | H+ + NADH + trans-2,3-Dehydroacyl-[acyl-carrier protein] → NAD + Acyl-[acyl-carrier protein] | cytosol | 1.3.1.9 | LR027880_1_310 | -
Acyl-[acyl-carrier protein]:NADP+ oxidoreductase (A-specific) | H+ + NADPH + trans-2,3-Dehydroacyl-[acyl-carrier protein] → NADP + Acyl-[acyl-carrier protein] | cytosol | 1.3.1.10, 1.3.1.104, 1.3.1.39 | LR027880_1_310 | -
(3R)-3-Hydroxypalmitoyl-[acyl-carrier protein] hydro-lyase | R-3-hydroxypalmitoyl-acyl-carrierprotein- ⇌ H2O + 2-Hexadecenoyl-[acyl-carrier protein] | cytosol | 4.2.1.59 | - | -
rxn07579 | H+ + NADH + (2E)-Octadecenoyl-[acp] → NAD + Stearoyl-[acyl-carrier protein] | cytosol | 1.3.1.9 | LR027880_1_310 | -
RXN-9548 | H2O + Stearoyl-[acyl-carrier protein] → H+ + ACP + ocdca | cytosol | 3.1.2.14 | - | -
3-oxoacyl-[acyl-carrier-protein] reductase (n-C12:1) | H+ + NADPH + 3-oxo-cis-dodec-5-enoyl-[acyl-carrier protein] ⇌ NADP + (R)-3-hydroxy-cis-dodec-5-enoyl-[acyl-carrier protein] | cytosol | 1.1.1.100 | LR027880_1_312 | -
3-hydroxyacyl-[acyl-carrier-protein] dehydratase (n-C12:1) | (R)-3-hydroxy-cis-dodec-5-enoyl-[acyl-carrier protein] → H2O + trans-3-cis-5-dodecenoyl-[acyl-carrier protein] | cytosol | 4.2.1.59 | - | -
enoyl-[acyl-carrier-protein] reductase (NADH) (n-C12:1) | H+ + NADH + trans-3-cis-5-dodecenoyl-[acyl-carrier protein] ⇌ NAD + cis-dodec-5-enoyl-[acyl-carrier protein] | cytosol | 1.3.1.9 | LR027880_1_310 | -
enoyl-[acyl-carrier-protein] reductase (NADPH) (n-C12:1) | H+ + NADPH + trans-3-cis-5-dodecenoyl-[acyl-carrier protein] ⇌ NADP + cis-dodec-5-enoyl-[acyl-carrier protein] | cytosol | 1.3.1.10, 1.3.1.104, 1.3.1.39 | LR027880_1_310 | -
3-oxoacyl-[acyl-carrier-protein] reductase (n-C14:1) | H+ + NADPH + 3-oxo-cis-myristol-7-eoyl-[acyl-carrier protein] ⇌ NADP + (R)-3-hydroxy-cis-myristol-7-eoyl-[acyl-carrier protein] | cytosol | 1.1.1.100 | LR027880_1_312 | -
3-hydroxyacyl-[acyl-carrier-protein] dehydratase (n-C14:1) | (R)-3-hydroxy-cis-myristol-7-eoyl-[acyl-carrier protein] → H2O + trans-3-cis-7-myristoleoyl-[acyl-carrier protein] | cytosol | 4.2.1.59 | - | -
enoyl-[acyl-carrier-protein] reductase (NADH) (n-C14:1) | H+ + NADH + trans-3-cis-7-myristoleoyl-[acyl-carrier protein] ⇌ NAD + Tetradecenoyl-ACP | cytosol | 1.3.1.9 | LR027880_1_310 | -
enoyl-[acyl-carrier-protein] reductase (NADPH) (n-C14:1) | H+ + NADPH + trans-3-cis-7-myristoleoyl-[acyl-carrier protein] ⇌ NADP + Tetradecenoyl-ACP | cytosol | 1.3.1.10, 1.3.1.104, 1.3.1.39 | LR027880_1_310 | -
3-oxoacyl-[acyl-carrier-protein] reductase (n-C16:1) | H+ + NADPH + 3-oxo-cis-palm-9-eoyl-[acyl-carrier protein] ⇌ NADP + (R)-3-hydroxy-cis-palm-9-eoyl-[acyl-carrier protein] | cytosol | 1.1.1.100 | LR027880_1_312 | -
3-hydroxyacyl-[acyl-carrier-protein] dehydratase (n-C16:1) | (R)-3-hydroxy-cis-palm-9-eoyl-[acyl-carrier protein] → H2O + trans-3-cis-9-palmitoleoyl-[acyl-carrier protein] | cytosol | 4.2.1.59 | - | -
enoyl-[acyl-carrier-protein] reductase (NADH) (n-C16:1) | H+ + NADH + trans-3-cis-9-palmitoleoyl-[acyl-carrier protein] ⇌ NAD + Hexadecenoyl-ACP | cytosol | 1.3.1.9 | LR027880_1_310 | -
enoyl-[acyl-carrier-protein] reductase (NADPH) (n-C16:1) | H+ + NADPH + trans-3-cis-9-palmitoleoyl-[acyl-carrier protein] ⇌ NADP + Hexadecenoyl-ACP | cytosol | 1.3.1.10, 1.3.1.104, 1.3.1.39 | LR027880_1_310 | -
3-oxoacyl-[acyl-carrier-protein] reductase (n-C18:0) | H+ + NADPH + 3-Oxooctadecanoyl-[acyl-carrier protein] ⇌ NADP + R-3-Hydroxyoctadecanoyl-acyl-carrierprotein- | cytosol | 1.1.1.100 | LR027880_1_312 | -
3-hydroxyacyl-[acyl-carrier-protein] dehydratase (n-C18:0) | R-3-Hydroxyoctadecanoyl-acyl-carrierprotein- → H2O + trans-octadec-2-enoyl-[acyl-carrier protein] | cytosol | 4.2.1.59 | - | -
3-oxoacyl-[acyl-carrier-protein] reductase (n-C18:1) | H+ + NADPH + 3-oxo-cis-vacc-11-enoyl-[acyl-carrier protein] ⇌ NADP + (R)-3-hydroxy-cis-vacc-11-enoyl-[acyl-carrier protein] | cytosol | 1.1.1.100 | LR027880_1_312 | -
3-hydroxyacyl-[acyl-carrier-protein] dehydratase (n-C18:1) | (R)-3-hydroxy-cis-vacc-11-enoyl-[acyl-carrier protein] → H2O + trans-3-cis-11-vacceoyl-[acyl-carrier protein] | cytosol | 4.2.1.59 | - | -
enoyl-[acyl-carrier-protein] reductase (NADH) (n-C18:1) | H+ + NADH + trans-3-cis-11-vacceoyl-[acyl-carrier protein] ⇌ NAD + Octadecenoyl-ACP | cytosol | 1.3.1.9 | LR027880_1_310 | -
enoyl-[acyl-carrier-protein] reductase (NADPH) (n-C18:1) | H+ + NADPH + trans-3-cis-11-vacceoyl-[acyl-carrier protein] ⇌ NADP + Octadecenoyl-ACP | cytosol | 1.3.1.10, 1.3.1.104, 1.3.1.39 | LR027880_1_310 | -
fatty-acyl-ACP hydrolase | H2O + Octadecanoyl-ACP → H+ + ACP + ocdca | cytosol | 3.1.2.14 | - | -

Subsystem: odd iso-branched-chain fatty acid biosynthesis